One subsystem of AGORA2 Escherichia coli KTE114, a genome-scale metabolic model of Escherichia coli KTE114, version 2.01: 4 reactions and 3 genes.

reaction | equation | compartment | EC | gene rule | PMID
Dimethylallyltranstransferase | Dimethylallyl diphosphate + Isopentenyl diphosphate -> Geranyl diphosphate + Diphosphate | cytosol | 2.5.1.1 | unknown gene and WC5_RS09910 and WC5_RS12305 and unknown gene | -
Geranyltranstransferase | Geranyl diphosphate + Isopentenyl diphosphate -> Farnesyl diphosphate + Diphosphate | cytosol | 2.5.1.10 | unknown gene and WC5_RS12305 and unknown gene and WC5_RS09910 | -
Farnesyltranstransferase | Farnesyl diphosphate + Isopentenyl diphosphate -> 2-trans,6-trans,10-trans-geranylgeranyl diphosphate(3-) + Diphosphate | cytosol | 2.5.1.29 | WC5_RS12305 | -
Farnesyltranstransferase (Trans, Trans, Cis-Geranylgeranyl Diphosphate-Generating) | Farnesyl diphosphate + Isopentenyl diphosphate -> Diphosphate + trans,trans,cis-Geranylgeranyl diphosphate | cytosol | 2.5.1.- | WC5_RS11010 | -

Genes: WC5_RS09910, WC5_RS12305, WC5_RS11010

Subsystem: Cholesterol metabolism